One subsystem of MIT1002_2OrMore_SEED_model (C-CoMP-STC/GEM-mit1002), a genome-scale metabolic model of Alteromonas macleodii: 3 reactions and 3 genes.
The model file names no subsystems; reactions are grouped by the subsystem or pathway that their identifiers have in BiGG, VMH, KEGG or MetaCyc, so a group may be only a fragment of its pathway.

- ATP + L-Alanine + UDP-MurNAc -> ADP + Phosphate + H+ + UDP-N-acetylmuramoyl-L-alanine in the cytosol_0. UDP-N-acetylmuramate:L-alanine ligase (ADP-forming) (EC 6.3.2.8), encoded by MIT1002_03024.
- ATP + D-Glutamate + UDP-N-acetylmuramoyl-L-alanine -> ADP + Phosphate + H+ + UDP-N-acetylmuramoyl-L-alanyl-D-glutamate in the cytosol_0. UDP-N-acetylmuramoyl-L-alanine:D-glutamate ligase(ADP-forming) (EC 6.3.2.9), encoded by MIT1002_03027.
- H2O + D-Glutamine <-> NH3 + D-Glutamate in the cytosol_0. D-Glutamine amidohydrolase (EC 3.5.1.2, 3.5.1.35, 3.5.1.38), encoded by MIT1002_02828.

Subsystem: D-Glutamine and D-glutamate metabolism